Transport, periplasmatic in Escherichia coli 75 (part 1 of 6)
Subsystem of AGORA2 Escherichia coli 75, a genome-scale metabolic model of Escherichia coli 75, version 2.01. It holds 1152 reactions.

1. 1,5-Diaminopentane diffusion extracellular to periplasm (15DAPtex)
   1,5-Diaminopentane [extracellular space] <-> 1,5-Diaminopentane [periplasm]

2. 1,5-Diaminopentane (cadaverine) export, periplasmatic (15DAPtpp)
   1,5-Diaminopentane [cytosol] -> 1,5-Diaminopentane [periplasm]

3. 1-hydroxy S-ibuprofen-glucuronide diffusion extracellular to periplasm (1HIBUPGLU_Stex)
   1-hydroxy S-ibuprofen-glucuronide [extracellular space] <-> 1-hydroxy S-ibuprofen-glucuronide [periplasm]

4. Glucuronate transport in via proton symport (in),1-hydroxy S-ibuprofen-glucuronide, periplasmatic (1HIBUPGLU_St2pp)
   1-hydroxy S-ibuprofen-glucuronide [periplasm] + H+ [periplasm] -> 1-hydroxy S-ibuprofen-glucuronide [cytosol] + H+ [cytosol]

5. beta-glucuronidase reaction product export,1-hydroxy S-ibuprofen, periplasmatic (1HIBUP_Stepp)
   1-hydroxy S-ibuprofen [cytosol] -> 1-hydroxy S-ibuprofen [periplasm]

6. 1-hydroxy S-ibuprofen diffusion extracellular to periplasm (1HIBUP_Stex)
   1-hydroxy S-ibuprofen [extracellular space] <-> 1-hydroxy S-ibuprofen [periplasm]

7. 1-OH-midazolam-glucuronide diffusion extracellular to periplasm (1HMDGLUCtex)
   1-OH-midazolam-glucuronide [extracellular space] <-> 1-OH-midazolam-glucuronide [periplasm]

8. Glucuronate transport in via proton symport 1-OH-midazolam-glucuronide, periplasmatic (1HMDGLUCt2pp)
   1-OH-midazolam-glucuronide [periplasm] + H+ [periplasm] -> 1-OH-midazolam-glucuronide [cytosol] + H+ [cytosol]

9. beta-glucuronidase reaction product export 1-OH-midazolam, periplasmatic (1OHMDZtepp)
   1-OH-midazolam [cytosol] -> 1-OH-midazolam [periplasm]

10. 1-OH-midazolam diffusion extracellular to periplasm (1OHMDZtex)
   1-OH-midazolam [extracellular space] <-> 1-OH-midazolam [periplasm]

11. 2-Dehydro-3-deoxy-D-gluconate diffusion extracellular to periplasm (2DDGLCNtex)
   2-Dehydro-3-deoxy-D-gluconate [extracellular space] <-> 2-Dehydro-3-deoxy-D-gluconate [periplasm]

12. 2-dehydro-3-deoxy-D-gluconate transport via proton symport, reversible, periplasmatic (DDGLCNt2rpp)
   2-Dehydro-3-deoxy-D-gluconate [periplasm] + H+ [periplasm] <-> 2-Dehydro-3-deoxy-D-gluconate [cytosol] + H+ [cytosol]

13. 2-Demethylmenaquinone 8 diffusion extracellular to periplasm (2DMMQ8tex)
   2-Demethylmenaquinone 8 [extracellular space] <-> 2-Demethylmenaquinone 8 [periplasm]

14. 2-Demethylmenaquinone 8 uptake via ABC transporter, periplasmatic (2DMMQ8abcpp)
   2-Demethylmenaquinone 8 [periplasm] + ATP [cytosol] + H2O [cytosol] -> 2-Demethylmenaquinone 8 [cytosol] + ADP [cytosol] + H+ [cytosol] + phosphate [cytosol]

15. 2-hydroxy-atorvastatin-acyl-glucuronide diffusion extracellular to periplasm (2HATVACIDGLUCtex)
   2-hydroxy-atorvastatin-acyl-glucuronide [extracellular space] <-> 2-hydroxy-atorvastatin-acyl-glucuronide [periplasm]

16. Glucuronate transport in via proton symport 2-hydroxy-atorvastatin-acyl-glucuronide, periplasmatic (2HATVACIDGLUCt2pp)
   2-hydroxy-atorvastatin-acyl-glucuronide [periplasm] + H+ [periplasm] -> 2-hydroxy-atorvastatin-acyl-glucuronide [cytosol] + H+ [cytosol]

17. beta-glucuronidase reaction product export 2-hydroxy-atorvastatin-acid / ortho-hydroxy-atorvastatin acid, periplasmatic (2HATVACIDtepp)
   2-hydroxy-atorvastatin-acid / ortho-hydroxy-atorvastatin acid [cytosol] -> 2-hydroxy-atorvastatin-acid / ortho-hydroxy-atorvastatin acid [periplasm]

18. 2-hydroxy-atorvastatin-acid / ortho-hydroxy-atorvastatin acid diffusion extracellular to periplasm (2HATVACIDtex)
   2-hydroxy-atorvastatin-acid / ortho-hydroxy-atorvastatin acid [extracellular space] <-> 2-hydroxy-atorvastatin-acid / ortho-hydroxy-atorvastatin acid [periplasm]

19. 2-hydroxy-atorvastatin-lactone-glucuronide diffusion extracellular to periplasm (2HATVLACGLUCtex)
   2-hydroxy-atorvastatin-lactone-glucuronide [extracellular space] <-> 2-hydroxy-atorvastatin-lactone-glucuronide [periplasm]

20. Glucuronate transport in via proton symport 2-hydroxy-atorvastatin-lactone-glucuronide, periplasmatic (2HATVLACGLUCt2pp)
   2-hydroxy-atorvastatin-lactone-glucuronide [periplasm] + H+ [periplasm] -> 2-hydroxy-atorvastatin-lactone-glucuronide [cytosol] + H+ [cytosol]

21. beta-glucuronidase reaction product export 2-hydroxy-atorvastatin-lactone / ortho-hydroxy-atorvastatin lactone, periplasmatic (2HATVLACtepp)
   2-hydroxy-atorvastatin-lactone / ortho-hydroxy-atorvastatin lactone [cytosol] -> 2-hydroxy-atorvastatin-lactone / ortho-hydroxy-atorvastatin lactone [periplasm]

22. 2-hydroxy-atorvastatin-lactone / ortho-hydroxy-atorvastatin lactone diffusion extracellular to periplasm (2HATVLACtex)
   2-hydroxy-atorvastatin-lactone / ortho-hydroxy-atorvastatin lactone [extracellular space] <-> 2-hydroxy-atorvastatin-lactone / ortho-hydroxy-atorvastatin lactone [periplasm]

23. 2-hydroxy S-ibuprofen-glucuronide diffusion extracellular to periplasm (2HIBUPGLU_Stex)
   2-hydroxy S-ibuprofen-glucuronide [extracellular space] <-> 2-hydroxy S-ibuprofen-glucuronide [periplasm]

24. Glucuronate transport in via proton symport (in),2-hydroxy S-ibuprofen-glucuronide, periplasmatic (2HIBUPGLU_St2pp)
   2-hydroxy S-ibuprofen-glucuronide [periplasm] + H+ [periplasm] -> 2-hydroxy S-ibuprofen-glucuronide [cytosol] + H+ [cytosol]

25. beta-glucuronidase reaction product export,2-hydroxy-S-ibuprofen, periplasmatic (2HIBUP_Stepp)
   2-hydroxy-S-ibuprofen [cytosol] -> 2-hydroxy-S-ibuprofen [periplasm]

26. 2-hydroxy-S-ibuprofen diffusion extracellular to periplasm (2HIBUP_Stex)
   2-hydroxy-S-ibuprofen [extracellular space] <-> 2-hydroxy-S-ibuprofen [periplasm]

27. 2-Hydroxyphenylacetate diffusion extracellular to periplasm (2HYOXPLACtex)
   2-Hydroxyphenylacetate [extracellular space] <-> 2-Hydroxyphenylacetate [periplasm]

28. 2-Hydroxyphenylacetate transport in via proton symport reversible, periplasmatic (2HYOXPLACt2rpp)
   2-Hydroxyphenylacetate [periplasm] + H+ [periplasm] <-> 2-Hydroxyphenylacetate [cytosol] + H+ [cytosol]

29. 2-Oxobutanoate diffusion extracellular to periplasm (2OBUTtex)
   2-Oxobutanoate [extracellular space] <-> 2-Oxobutanoate [periplasm]

30. 2-Oxobutanoate transport via proton symport, reversible, periplasmatic (2OBUTt2rpp)
   2-Oxobutanoate [periplasm] + H+ [periplasm] <-> 2-Oxobutanoate [cytosol] + H+ [cytosol]

31. 2-Hydroxy Carbamazepine Glucuronide diffusion extracellular to periplasm (2OH_CBZ_GLCtex)
   2-Hydroxy Carbamazepine Glucuronide [extracellular space] <-> 2-Hydroxy Carbamazepine Glucuronide [periplasm]

32. Glucuronate transport in via proton symport 2-Hydroxy Carbamazepine Glucuronide, periplasmatic (2OH_CBZ_GLCt2pp)
   2-Hydroxy Carbamazepine Glucuronide [periplasm] + H+ [periplasm] -> 2-Hydroxy Carbamazepine Glucuronide [cytosol] + H+ [cytosol]

33. beta-glucuronidase reaction product export 2-Hydroxycarbamazepine, periplasmatic (2OH_CBZtepp)
   2-Hydroxycarbamazepine [cytosol] -> 2-Hydroxycarbamazepine [periplasm]

34. 2-Hydroxycarbamazepine diffusion extracellular to periplasm (2OH_CBZtex)
   2-Hydroxycarbamazepine [extracellular space] <-> 2-Hydroxycarbamazepine [periplasm]

35. 2-Hydroxymetronidazole Glucuronide diffusion extracellular to periplasm (2OH_MTZ_GLCtex)
   2-Hydroxymetronidazole Glucuronide [extracellular space] <-> 2-Hydroxymetronidazole Glucuronide [periplasm]

36. Glucuronate transport in via proton symport 2-Hydroxymetronidazole Glucuronide, periplasmatic (2OH_MTZ_GLCt2pp)
   2-Hydroxymetronidazole Glucuronide [periplasm] + H+ [periplasm] -> 2-Hydroxymetronidazole Glucuronide [cytosol] + H+ [cytosol]

37. beta-glucuronidase reaction product export 2-Hydroxymetronidazole, periplasmatic (2OH_MTZtepp)
   2-Hydroxymetronidazole [cytosol] -> 2-Hydroxymetronidazole [periplasm]

38. 2-Hydroxymetronidazole diffusion extracellular to periplasm (2OH_MTZtex)
   2-Hydroxymetronidazole [extracellular space] <-> 2-Hydroxymetronidazole [periplasm]

39. L-dopa diffusion extracellular to periplasm (34DHPHEtex)
   L-dopa [extracellular space] <-> L-dopa [periplasm]

40. L-Dopa/Dopamine antiport, periplasmatic (DOPA34DHPHEtpp)
   L-dopa [periplasm] + Dopamine [cytosol] <-> L-dopa [cytosol] + Dopamine [periplasm]

41. Dopamine diffusion extracellular to periplasm (DOPAtex)
   Dopamine [extracellular space] <-> Dopamine [periplasm]

42. 3-hydroxy S-ibuprofen-glucuronide diffusion extracellular to periplasm (3HIBUPGLU_Stex)
   3-hydroxy S-ibuprofen-glucuronide [extracellular space] <-> 3-hydroxy S-ibuprofen-glucuronide [periplasm]

43. Glucuronate transport in via proton symport (in),3-hydroxy S-ibuprofen-glucuronide, periplasmatic (3HIBUPGLU_St2pp)
   3-hydroxy S-ibuprofen-glucuronide [periplasm] + H+ [periplasm] -> 3-hydroxy S-ibuprofen-glucuronide [cytosol] + H+ [cytosol]

44. beta-glucuronidase reaction product export,3-hydroxy S-ibuprofen, periplasmatic (3HIBUP_Stepp)
   3-hydroxy S-ibuprofen [cytosol] -> 3-hydroxy S-ibuprofen [periplasm]

45. 3-hydroxy S-ibuprofen diffusion extracellular to periplasm (3HIBUP_Stex)
   3-hydroxy S-ibuprofen [extracellular space] <-> 3-hydroxy S-ibuprofen [periplasm]

46. beta-glucuronidase reaction product export 3-methoxy-acetaminophen, periplasmatic (3MEACMPtepp)
   3-methoxy-acetaminophen [cytosol] -> 3-methoxy-acetaminophen [periplasm]

47. 3-methoxy-acetaminophen diffusion extracellular to periplasm (3MEACMPtex)
   3-methoxy-acetaminophen [extracellular space] <-> 3-methoxy-acetaminophen [periplasm]

48. 3-Hydroxy Carbamazepine Glucuronide diffusion extracellular to periplasm (3OH_CBZ_GLCtex)
   3-Hydroxy Carbamazepine Glucuronide [extracellular space] <-> 3-Hydroxy Carbamazepine Glucuronide [periplasm]

49. Glucuronate transport in via proton symport 3-Hydroxy Carbamazepine Glucuronide, periplasmatic (3OH_CBZ_GLCt2pp)
   3-Hydroxy Carbamazepine Glucuronide [periplasm] + H+ [periplasm] -> 3-Hydroxy Carbamazepine Glucuronide [cytosol] + H+ [cytosol]

50. beta-glucuronidase reaction product export 3-Hydroxycarbamazepine, periplasmatic (3OH_CBZtepp)
   3-Hydroxycarbamazepine [cytosol] -> 3-Hydroxycarbamazepine [periplasm]

51. 3-Hydroxycarbamazepine diffusion extracellular to periplasm (3OH_CBZtex)
   3-Hydroxycarbamazepine [extracellular space] <-> 3-Hydroxycarbamazepine [periplasm]

52. 3-Hydroxydesloratadine Glucuronide diffusion extracellular to periplasm (3OH_DLOR_GLCtex)
   3-Hydroxydesloratadine Glucuronide [extracellular space] <-> 3-Hydroxydesloratadine Glucuronide [periplasm]

53. Glucuronate transport in via proton symport 3-Hydroxydesloratadine Glucuronide, periplasmatic (3OH_DLOR_GLCt2pp)
   3-Hydroxydesloratadine Glucuronide [periplasm] + H+ [periplasm] -> 3-Hydroxydesloratadine Glucuronide [cytosol] + H+ [cytosol]

54. beta-glucuronidase reaction product export 3-Hydroxydesloratadine, periplasmatic (3OH_DLORtepp)
   3-Hydroxydesloratadine [cytosol] -> 3-Hydroxydesloratadine [periplasm]

55. 3-Hydroxydesloratadine diffusion extracellular to periplasm (3OH_DLORtex)
   3-Hydroxydesloratadine [extracellular space] <-> 3-Hydroxydesloratadine [periplasm]

56. 3-Hydroxy N-Desethylamiodarone Glucuronide (3-Hydroxy_MDEA_Glc) (M15) diffusion extracellular to periplasm (3OH_MDEA_GLCtex)
   3-Hydroxy N-Desethylamiodarone Glucuronide (3-Hydroxy_MDEA_Glc) (M15) [extracellular space] <-> 3-Hydroxy N-Desethylamiodarone Glucuronide (3-Hydroxy_MDEA_Glc) (M15) [periplasm]

57. Glucuronate transport in via proton symport 3-Hydroxy N-Desethylamiodarone Glucuronide (3-Hydroxy_MDEA_Glc) (M15), periplasmatic (3OH_MDEA_GLCt2pp)
   3-Hydroxy N-Desethylamiodarone Glucuronide (3-Hydroxy_MDEA_Glc) (M15) [periplasm] + H+ [periplasm] -> 3-Hydroxy N-Desethylamiodarone Glucuronide (3-Hydroxy_MDEA_Glc) (M15) [cytosol] + H+ [cytosol]

58. beta-glucuronidase reaction product export 3-Hydroxy N-Desethylamiodarone (3-Hydroxy_MDEA) (M8), periplasmatic (3OH_MDEAtepp)
   3-Hydroxy N-Desethylamiodarone (3-Hydroxy_MDEA) (M8) [cytosol] -> 3-Hydroxy N-Desethylamiodarone (3-Hydroxy_MDEA) (M8) [periplasm]

59. 3-Hydroxy N-Desethylamiodarone (3-Hydroxy_MDEA) (M8) diffusion extracellular to periplasm (3OH_MDEAtex)
   3-Hydroxy N-Desethylamiodarone (3-Hydroxy_MDEA) (M8) [extracellular space] <-> 3-Hydroxy N-Desethylamiodarone (3-Hydroxy_MDEA) (M8) [periplasm]

60. 3-Hydroxymorphinan O-Glucuronide diffusion extracellular to periplasm (3OH_MXN_GLCtex)
   3-Hydroxymorphinan O-Glucuronide [extracellular space] <-> 3-Hydroxymorphinan O-Glucuronide [periplasm]

61. Glucuronate transport in via proton symport 3-Hydroxymorphinan O-Glucuronide, periplasmatic (3OH_MXN_GLCt2pp)
   3-Hydroxymorphinan O-Glucuronide [periplasm] + H+ [periplasm] -> 3-Hydroxymorphinan O-Glucuronide [cytosol] + H+ [cytosol]

62. beta-glucuronidase reaction product export 3-Hydroxymorphinan, periplasmatic (3OH_MXNtepp)
   3-Hydroxymorphinan [cytosol] -> 3-Hydroxymorphinan [periplasm]

63. 3-Hydroxymorphinan diffusion extracellular to periplasm (3OH_MXNtex)
   3-Hydroxymorphinan [extracellular space] <-> 3-Hydroxymorphinan [periplasm]

64. 4-Aminobutanoate diffusion extracellular to periplasm (4ABUTtex)
   4-Aminobutanoate [extracellular space] <-> 4-Aminobutanoate [periplasm]

65. 4-aminobutyrate reversible transport in via proton symport, irreversible, periplasmatic (ABUTt2pp)
   4-Aminobutanoate [periplasm] + H+ [periplasm] -> 4-Aminobutanoate [cytosol] + H+ [cytosol]

66. 4-aminobutyrate/glutamate antiport, periplasmatic (GLUABUTt7pp)
   4-Aminobutanoate [cytosol] + L-glutamate [periplasm] <-> 4-Aminobutanoate [periplasm] + L-glutamate [cytosol]

67. 4-Aminobenzoate diffusion extracellular to periplasm (4ABZtex)
   4-Aminobenzoate [extracellular space] <-> 4-Aminobenzoate [periplasm]

68. 4-aminobenzoic acid transport via proton symport, periplasmatic (4ABZt2pp)
   4-Aminobenzoate [periplasm] + H+ [periplasm] -> 4-Aminobenzoate [cytosol] + H+ [cytosol]

69. 4-Dehydroxytempol 1-O-Glucuronide diffusion extracellular to periplasm (4DH_TPNO_1GLCtex)
   4-Dehydroxytempol 1-O-Glucuronide [extracellular space] <-> 4-Dehydroxytempol 1-O-Glucuronide [periplasm]

70. Glucuronate transport in via proton symport 4-Dehydroxytempol 1-O-Glucuronide, periplasmatic (4DH_TPNO_1GLCt2pp)
   4-Dehydroxytempol 1-O-Glucuronide [periplasm] + H+ [periplasm] -> 4-Dehydroxytempol 1-O-Glucuronide [cytosol] + H+ [cytosol]

71. beta-glucuronidase reaction product export 4-Dehydroxytempol, periplasmatic (4DH_TPNOtepp)
   4-Dehydroxytempol [cytosol] -> 4-Dehydroxytempol [periplasm]

72. 4-Dehydroxytempol diffusion extracellular to periplasm (4DH_TPNOtex)
   4-Dehydroxytempol [extracellular space] <-> 4-Dehydroxytempol [periplasm]

73. 4-OH-midazolam-glucuronide diffusion extracellular to periplasm (4HMDGLUCtex)
   4-OH-midazolam-glucuronide [extracellular space] <-> 4-OH-midazolam-glucuronide [periplasm]

74. Glucuronate transport in via proton symport 4-OH-midazolam-glucuronide, periplasmatic (4HMDGLUCt2pp)
   4-OH-midazolam-glucuronide [periplasm] + H+ [periplasm] -> 4-OH-midazolam-glucuronide [cytosol] + H+ [cytosol]

75. (4-hydroxyphenyl)acetaldehyde diffusion extracellular to periplasm (4HOXPACDtex)
   (4-hydroxyphenyl)acetaldehyde [extracellular space] <-> (4-hydroxyphenyl)acetaldehyde [periplasm]

76. (4-hydroxyphenyl)acetaldehyde transport in via proton symport reversible, periplasmatic (4HOXPACDt2rpp)
   (4-hydroxyphenyl)acetaldehyde [periplasm] + H+ [periplasm] <-> (4-hydroxyphenyl)acetaldehyde [cytosol] + H+ [cytosol]

77. beta-glucuronidase reaction product export 4-OH-midazolam, periplasmatic (4OHMDZtepp)
   4-OH-midazolam [cytosol] -> 4-OH-midazolam [periplasm]

78. 4-OH-midazolam diffusion extracellular to periplasm (4OHMDZtex)
   4-OH-midazolam [extracellular space] <-> 4-OH-midazolam [periplasm]

79. 4-Hydroxydiclofenac Glucuronide diffusion extracellular to periplasm (4OH_DCF_GLCtex)
   4-Hydroxydiclofenac Glucuronide [extracellular space] <-> 4-Hydroxydiclofenac Glucuronide [periplasm]

80. Glucuronate transport in via proton symport 4-Hydroxydiclofenac Glucuronide, periplasmatic (4OH_DCF_GLCt2pp)
   4-Hydroxydiclofenac Glucuronide [periplasm] + H+ [periplasm] -> 4-Hydroxydiclofenac Glucuronide [cytosol] + H+ [cytosol]

81. beta-glucuronidase reaction product export 4-Hydroxydiclofenac, periplasmatic (4OH_DCFtepp)
   4-Hydroxydiclofenac [cytosol] -> 4-Hydroxydiclofenac [periplasm]

82. 4-Hydroxydiclofenac diffusion extracellular to periplasm (4OH_DCFtex)
   4-Hydroxydiclofenac [extracellular space] <-> 4-Hydroxydiclofenac [periplasm]

83. 4-Hydroxybenzyl Ketoprofen Glucuronide diffusion extracellular to periplasm (4OH_KP_GLCtex)
   4-Hydroxybenzyl Ketoprofen Glucuronide [extracellular space] <-> 4-Hydroxybenzyl Ketoprofen Glucuronide [periplasm]

84. Glucuronate transport in via proton symport 4-Hydroxybenzyl Ketoprofen Glucuronide, periplasmatic (4OH_KP_GLCt2pp)
   4-Hydroxybenzyl Ketoprofen Glucuronide [periplasm] + H+ [periplasm] -> 4-Hydroxybenzyl Ketoprofen Glucuronide [cytosol] + H+ [cytosol]

85. beta-glucuronidase reaction product export 4-Hydroxybenzyl Ketoprofen, periplasmatic (4OH_KPtepp)
   4-Hydroxybenzyl Ketoprofen [cytosol] -> 4-Hydroxybenzyl Ketoprofen [periplasm]

86. 4-Hydroxybenzyl Ketoprofen diffusion extracellular to periplasm (4OH_KPtex)
   4-Hydroxybenzyl Ketoprofen [extracellular space] <-> 4-Hydroxybenzyl Ketoprofen [periplasm]

87. 4-Hydroxy Levamisole Glucuronide diffusion extracellular to periplasm (4OH_LEVOLE_GLCtex)
   4-Hydroxy Levamisole Glucuronide [extracellular space] <-> 4-Hydroxy Levamisole Glucuronide [periplasm]

88. Glucuronate transport in via proton symport 4-Hydroxy Levamisole Glucuronide, periplasmatic (4OH_LEVOLE_GLCt2pp)
   4-Hydroxy Levamisole Glucuronide [periplasm] + H+ [periplasm] -> 4-Hydroxy Levamisole Glucuronide [cytosol] + H+ [cytosol]

89. beta-glucuronidase reaction product export 4-Hydroxy Levamisole (M1), periplasmatic (4OH_LEVOLEtepp)
   4-Hydroxy Levamisole (M1) [cytosol] -> 4-Hydroxy Levamisole (M1) [periplasm]

90. 4-Hydroxy Levamisole (M1) diffusion extracellular to periplasm (4OH_LEVOLEtex)
   4-Hydroxy Levamisole (M1) [extracellular space] <-> 4-Hydroxy Levamisole (M1) [periplasm]

91. 4-Hydroxymethamphetamine Glucuronide diffusion extracellular to periplasm (4OH_METH_GLCtex)
   4-Hydroxymethamphetamine Glucuronide [extracellular space] <-> 4-Hydroxymethamphetamine Glucuronide [periplasm]

92. Glucuronate transport in via proton symport 4-Hydroxymethamphetamine Glucuronide, periplasmatic (4OH_METH_GLCt2pp)
   4-Hydroxymethamphetamine Glucuronide [periplasm] + H+ [periplasm] -> 4-Hydroxymethamphetamine Glucuronide [cytosol] + H+ [cytosol]

93. beta-glucuronidase reaction product export 4-Hydroxymethamphetamine, periplasmatic (4OH_METHtepp)
   4-Hydroxymethamphetamine [cytosol] -> 4-Hydroxymethamphetamine [periplasm]

94. 4-Hydroxymethamphetamine diffusion extracellular to periplasm (4OH_METHtex)
   4-Hydroxymethamphetamine [extracellular space] <-> 4-Hydroxymethamphetamine [periplasm]

95. 4-Hydroxypropranolol Glucuronide diffusion extracellular to periplasm (4OH_PROPL_GLCtex)
   4-Hydroxypropranolol Glucuronide [extracellular space] <-> 4-Hydroxypropranolol Glucuronide [periplasm]

96. Glucuronate transport in via proton symport 4-Hydroxypropranolol Glucuronide, periplasmatic (4OH_PROPL_GLCt2pp)
   4-Hydroxypropranolol Glucuronide [periplasm] + H+ [periplasm] -> 4-Hydroxypropranolol Glucuronide [cytosol] + H+ [cytosol]

97. beta-glucuronidase reaction product export 4-Hydroxypropanolol, periplasmatic (4OH_PROPLtepp)
   4-Hydroxypropanolol [cytosol] -> 4-Hydroxypropanolol [periplasm]

98. 4-Hydroxypropanolol diffusion extracellular to periplasm (4OH_PROPLtex)
   4-Hydroxypropanolol [extracellular space] <-> 4-Hydroxypropanolol [periplasm]

99. 4-Hydroxy Triazolam Glucuronide diffusion extracellular to periplasm (4OH_TRZ_GLCtex)
   4-Hydroxy Triazolam Glucuronide [extracellular space] <-> 4-Hydroxy Triazolam Glucuronide [periplasm]

100. Glucuronate transport in via proton symport 4-Hydroxy Triazolam Glucuronide, periplasmatic (4OH_TRZ_GLCt2pp)
   4-Hydroxy Triazolam Glucuronide [periplasm] + H+ [periplasm] -> 4-Hydroxy Triazolam Glucuronide [cytosol] + H+ [cytosol]

101. beta-glucuronidase reaction product export 4-Hydroxytriazolam, periplasmatic (4OH_TRZtepp)
   4-Hydroxytriazolam [cytosol] -> 4-Hydroxytriazolam [periplasm]

102. 4-Hydroxytriazolam diffusion extracellular to periplasm (4OH_TRZtex)
   4-Hydroxytriazolam [extracellular space] <-> 4-Hydroxytriazolam [periplasm]

103. 4-Hydroxyvoriconazole Glucuronide diffusion extracellular to periplasm (4OH_VCZ_GLCtex)
   4-Hydroxyvoriconazole Glucuronide [extracellular space] <-> 4-Hydroxyvoriconazole Glucuronide [periplasm]

104. Glucuronate transport in via proton symport 4-Hydroxyvoriconazole Glucuronide, periplasmatic (4OH_VCZ_GLCt2pp)
   4-Hydroxyvoriconazole Glucuronide [periplasm] + H+ [periplasm] -> 4-Hydroxyvoriconazole Glucuronide [cytosol] + H+ [cytosol]

105. beta-glucuronidase reaction product export 4-Hydroxyvoriconazole, periplasmatic (4OH_VCZtepp)
   4-Hydroxyvoriconazole [cytosol] -> 4-Hydroxyvoriconazole [periplasm]

106. 4-Hydroxyvoriconazole diffusion extracellular to periplasm (4OH_VCZtex)
   4-Hydroxyvoriconazole [extracellular space] <-> 4-Hydroxyvoriconazole [periplasm]

107. 5-aminosalicylic acid (Mesalamine) diffusion extracellular to periplasm (5ASAtex)
   5-Aminosalicylic Acid (Mesalamine) [extracellular space] <-> 5-Aminosalicylic Acid (Mesalamine) [periplasm]

108. 5-aminosalicylic acid permease, periplasmatic (5ASAppp)
   5-Aminosalicylic Acid (Mesalamine) [periplasm] <-> 5-Aminosalicylic Acid (Mesalamine) [cytosol]

109. 5-Fluorouracil diffusion extracellular to periplasm (5FURAtex)
   5-Fluorouracil [extracellular space] <-> 5-Fluorouracil [periplasm]

110. 5-Fluorouracil transport via Faciliated Diffusion, periplasmatic (5FURAtpp)
   5-Fluorouracil [periplasm] <-> 5-Fluorouracil [cytosol]

111. 5-Methyltetrahydrofolate diffusion extracellular to periplasm (5MTHFtex)
   5-Methyltetrahydrofolate [extracellular space] <-> 5-Methyltetrahydrofolate [periplasm]

112. 5-hydroxy-fluvastatin-glucuronide diffusion extracellular to periplasm (5OHFVSGLUtex)
   5-hydroxy-fluvastatin-glucuronide [extracellular space] <-> 5-hydroxy-fluvastatin-glucuronide [periplasm]

113. Glucuronate transport in via proton symport 5-hydroxy-fluvastatin-glucuronide, periplasmatic (5OHFVSGLUt2pp)
   5-hydroxy-fluvastatin-glucuronide [periplasm] + H+ [periplasm] -> 5-hydroxy-fluvastatin-glucuronide [cytosol] + H+ [cytosol]

114. beta-glucuronidase reaction product export 5-hydroxy-fluvastatin, periplasmatic (5OHFVStepp)
   5-hydroxy-fluvastatin [cytosol] -> 5-hydroxy-fluvastatin [periplasm]

115. 5-hydroxy-fluvastatin diffusion extracellular to periplasm (5OHFVStex)
   5-hydroxy-fluvastatin [extracellular space] <-> 5-hydroxy-fluvastatin [periplasm]

116. 5-Hydroxy-Sulfapyridine-O-Glucuronide diffusion extracellular to periplasm (5OH_SULFP_GLCtex)
   5-Hydroxy-Sulfapyridine-O-Glucuronide [extracellular space] <-> 5-Hydroxy-Sulfapyridine-O-Glucuronide [periplasm]

117. Glucuronate transport in via proton symport 5-Hydroxy-Sulfapyridine-O-Glucuronide, periplasmatic (5OH_SULFP_GLCt2pp)
   5-Hydroxy-Sulfapyridine-O-Glucuronide [periplasm] + H+ [periplasm] -> 5-Hydroxy-Sulfapyridine-O-Glucuronide [cytosol] + H+ [cytosol]

118. beta-glucuronidase reaction product export 5-Hydroxy-Sulfapyridine, periplasmatic (5OH_SULFPtepp)
   5-Hydroxy-Sulfapyridine [cytosol] -> 5-Hydroxy-Sulfapyridine [periplasm]

119. 5-Hydroxy-Sulfapyridine diffusion extracellular to periplasm (5OH_SULFPtex)
   5-Hydroxy-Sulfapyridine [extracellular space] <-> 5-Hydroxy-Sulfapyridine [periplasm]

120. 6-beta-OH-gliclazide-glucuronide diffusion extracellular to periplasm (6BHGLZGLCtex)
   6-beta-OH-gliclazide-glucuronide [extracellular space] <-> 6-beta-OH-gliclazide-glucuronide [periplasm]

121. Glucuronate transport in via proton symport 6-beta-OH-gliclazide-glucuronide, periplasmatic (6BHGLZGLCt2pp)
   6-beta-OH-gliclazide-glucuronide [periplasm] + H+ [periplasm] -> 6-beta-OH-gliclazide-glucuronide [cytosol] + H+ [cytosol]

122. beta-glucuronidase reaction product export 6-beta-OH-gliclazide, periplasmatic (6BHGLZtepp)
   6-beta-OH-gliclazide [cytosol] -> 6-beta-OH-gliclazide [periplasm]

123. 6-beta-OH-gliclazide diffusion extracellular to periplasm (6BHGLZtex)
   6-beta-OH-gliclazide [extracellular space] <-> 6-beta-OH-gliclazide [periplasm]

124. 6-hydroxy-fluvastatin-glucuronide diffusion extracellular to periplasm (6OHFVSGLUtex)
   6-hydroxy-fluvastatin-glucuronide [extracellular space] <-> 6-hydroxy-fluvastatin-glucuronide [periplasm]

125. Glucuronate transport in via proton symport 6-hydroxy-fluvastatin-glucuronide, periplasmatic (6OHFVSGLUt2pp)
   6-hydroxy-fluvastatin-glucuronide [periplasm] + H+ [periplasm] -> 6-hydroxy-fluvastatin-glucuronide [cytosol] + H+ [cytosol]

126. beta-glucuronidase reaction product export 6-hydroxy-fluvastatin, periplasmatic (6OHFVStepp)
   6-hydroxy-fluvastatin [cytosol] -> 6-hydroxy-fluvastatin [periplasm]

127. 6-hydroxy-fluvastatin diffusion extracellular to periplasm (6OHFVStex)
   6-hydroxy-fluvastatin [extracellular space] <-> 6-hydroxy-fluvastatin [periplasm]

128. 7-Aminoclonazepam diffusion extracellular to periplasm (7A_CZPtex)
   7-Aminoclonazepam [extracellular space] <-> 7-Aminoclonazepam [periplasm]

129. 7-beta-OH-gliclazide-glucuronide diffusion extracellular to periplasm (7BHGLZGLCtex)
   7-beta-OH-gliclazide-glucuronide [extracellular space] <-> 7-beta-OH-gliclazide-glucuronide [periplasm]

130. Glucuronate transport in via proton symport (in),7-beta-OH-gliclazide-glucuronide, periplasmatic (7BHGLZGLCt2pp)
   7-beta-OH-gliclazide-glucuronide [periplasm] + H+ [periplasm] -> 7-beta-OH-gliclazide-glucuronide [cytosol] + H+ [cytosol]

131. beta-glucuronidase reaction product export,7-beta-OH-gliclazide, periplasmatic (7BHGLZtepp)
   7-beta-OH-gliclazide [cytosol] -> 7-beta-OH-gliclazide [periplasm]

132. 7-beta-OH-gliclazide diffusion extracellular to periplasm (7BHGLZtex)
   7-beta-OH-gliclazide [extracellular space] <-> 7-beta-OH-gliclazide [periplasm]

133. 7-Dehydrochenodeoxycholate diffusion extracellular to periplasm (7DHCDCHOLtex)
   7-Dehydrochenodeoxycholate [extracellular space] <-> 7-Dehydrochenodeoxycholate [periplasm]

134. 3alpha,12alpha-Dihydroxy-7-oxo-5beta-cholanate diffusion extracellular to periplasm (7OCHOLATEtex)
   3alpha,12alpha-Dihydroxy-7-oxo-5beta-cholanate [extracellular space] <-> 3alpha,12alpha-Dihydroxy-7-oxo-5beta-cholanate [periplasm]

135. Bile acid transport, 7-Dehydrocholate, periplasmatic (BIACt4pp)
   3alpha,12alpha-Dihydroxy-7-oxo-5beta-cholanate [periplasm] + H+ [periplasm] <-> 3alpha,12alpha-Dihydroxy-7-oxo-5beta-cholanate [cytosol] + H+ [cytosol]

136. 7-hydroxy-Efavirenz Glucuronide diffusion extracellular to periplasm (7OH_EFV_GLCtex)
   7-hydroxy-Efavirenz Glucuronide [extracellular space] <-> 7-hydroxy-Efavirenz Glucuronide [periplasm]

137. Glucuronate transport in via proton symport 7-hydroxy-Efavirenz Glucuronide, periplasmatic (7OH_EFV_GLCt2pp)
   7-hydroxy-Efavirenz Glucuronide [periplasm] + H+ [periplasm] -> 7-hydroxy-Efavirenz Glucuronide [cytosol] + H+ [cytosol]

138. beta-glucuronidase reaction product export 7-hydroxy-Efavirenz, periplasmatic (7OH_EFVtepp)
   7-hydroxy-Efavirenz [cytosol] -> 7-hydroxy-Efavirenz [periplasm]

139. 7-hydroxy-Efavirenz diffusion extracellular to periplasm (7OH_EFVtex)
   7-hydroxy-Efavirenz [extracellular space] <-> 7-hydroxy-Efavirenz [periplasm]

140. 8,14-Dihydroxyefavirenz Glucuronide diffusion extracellular to periplasm (814DIOH_EFV_GLCtex)
   8,14-Dihydroxyefavirenz Glucuronide [extracellular space] <-> 8,14-Dihydroxyefavirenz Glucuronide [periplasm]

141. Glucuronate transport in via proton symport 8 14-Dihydroxyefavirenz Glucuronide, periplasmatic (814DIOH_EFV_GLCt2pp)
   8,14-Dihydroxyefavirenz Glucuronide [periplasm] + H+ [periplasm] -> 8,14-Dihydroxyefavirenz Glucuronide [cytosol] + H+ [cytosol]

142. beta-glucuronidase reaction product export 8 14-Dihydroxyefavirenz, periplasmatic (814DIOH_EFVtepp)
   8,14-Dihydroxyefavirenz [cytosol] -> 8,14-Dihydroxyefavirenz [periplasm]

143. 8,14-Dihydroxyefavirenz diffusion extracellular to periplasm (814DIOH_EFVtex)
   8,14-Dihydroxyefavirenz [extracellular space] <-> 8,14-Dihydroxyefavirenz [periplasm]

144. 8-hydroxy-Efavirenz Glucuronide diffusion extracellular to periplasm (8OH_EFV_GLCtex)
   8-hydroxy-Efavirenz Glucuronide [extracellular space] <-> 8-hydroxy-Efavirenz Glucuronide [periplasm]

145. Glucuronate transport in via proton symport 8-hydroxy-Efavirenz Glucuronide, periplasmatic (8OH_EFV_GLCt2pp)
   8-hydroxy-Efavirenz Glucuronide [periplasm] + H+ [periplasm] -> 8-hydroxy-Efavirenz Glucuronide [cytosol] + H+ [cytosol]

146. beta-glucuronidase reaction product export 8-hydroxy-Efavirenz, periplasmatic (8OH_EFVtepp)
   8-hydroxy-Efavirenz [cytosol] -> 8-hydroxy-Efavirenz [periplasm]

147. 8-hydroxy-Efavirenz diffusion extracellular to periplasm (8OH_EFVtex)
   8-hydroxy-Efavirenz [extracellular space] <-> 8-hydroxy-Efavirenz [periplasm]

148. N-Acetyl-5-Aminosalicylic Acid permease, periplasmatic (AC5ASAppp)
   N-Acetyl-5-Aminosalicylic Acid [cytosol] <-> N-Acetyl-5-Aminosalicylic Acid [periplasm]

149. N-Acetyl-5-Aminosalicylic Acid diffusion extracellular to periplasm (AC5ASAtex)
   N-Acetyl-5-Aminosalicylic Acid [extracellular space] <-> N-Acetyl-5-Aminosalicylic Acid [periplasm]

150. acetoacetate diffusion extracellular to periplasm (ACACtex)
   Acetoacetate [extracellular space] <-> Acetoacetate [periplasm]

151. Acetoacetate Transport via Proton Symport, periplasmatic (ACACt2pp)
   Acetoacetate [periplasm] + H+ [periplasm] <-> Acetoacetate [cytosol] + H+ [cytosol]

152. acetaldehyde diffusion extracellular to periplasm (ACALDtex)
   Acetaldehyde [extracellular space] <-> Acetaldehyde [periplasm]

153. Acetaldehyde Reversible Transport, periplasmatic (ACALDtpp)
   Acetaldehyde [periplasm] <-> Acetaldehyde [cytosol]

154. N-acetyl-D-glucosamine diffusion extracellular to periplasm (ACGAMtex)
   N-acetyl-D-glucosamine [extracellular space] <-> N-acetyl-D-glucosamine [periplasm]

155. N-Acetyl-D-glucosamine transport via PEP:Pyr PTS, periplasmatic (ACGAptspp)
   N-acetyl-D-glucosamine [periplasm] + Phosphoenolpyruvate [cytosol] -> N-acetyl-D-glucosamine 6-phosphate(2-) [cytosol] + Pyruvate [cytosol]

156. N-Acetylisoniazid permease, periplasmatic (ACISNZDppp)
   N-Acetylisoniazid [cytosol] <-> N-Acetylisoniazid [periplasm]

157. N-Acetylisoniazid diffusion extracellular to periplasm (ACISNZDtex)
   N-Acetylisoniazid [extracellular space] <-> N-Acetylisoniazid [periplasm]

158. Acetaminophen glucuronide diffusion extracellular to periplasm (ACMPGLUtex)
   Acetaminophen glucuronide [extracellular space] <-> Acetaminophen glucuronide [periplasm]

159. Glucuronate transport in via proton symport Acetaminophen glucuronide, periplasmatic (ACMPGLUt2pp)
   Acetaminophen glucuronide [periplasm] + H+ [periplasm] -> Acetaminophen glucuronide [cytosol] + H+ [cytosol]

160. Acetaminophen Glucuronide diffusion extracellular to periplasm (ACMP_GLCtex)
   Acetaminophen Glucuronide [extracellular space] <-> Acetaminophen Glucuronide [periplasm]

161. Glucuronate transport in via proton symport Acetaminophen Glucuronide, periplasmatic (ACMP_GLCt2pp)
   Acetaminophen Glucuronide [periplasm] + H+ [periplasm] -> Acetaminophen Glucuronide [cytosol] + H+ [cytosol]

162. beta-glucuronidase reaction product export Acetaminophen, periplasmatic (ACMPtepp)
   acetaminophen/ paracetamol [cytosol] -> acetaminophen/ paracetamol [periplasm]

163. acetaminophen/ paracetamol diffusion extracellular to periplasm (ACMPtex)
   acetaminophen/ paracetamol [extracellular space] <-> acetaminophen/ paracetamol [periplasm]

164. Acetyl 4-Aminobenzoylglycine Glucuronide diffusion extracellular to periplasm (AC_AMN_B_GLY_GLCtex)
   Acetyl 4-Aminobenzoylglycine Glucuronide [extracellular space] <-> Acetyl 4-Aminobenzoylglycine Glucuronide [periplasm]

165. Glucuronate transport in via proton symport Acetyl 4-Aminobenzoylglycine Glucuronide, periplasmatic (AC_AMN_B_GLY_GLCt2pp)
   Acetyl 4-Aminobenzoylglycine Glucuronide [periplasm] + H+ [periplasm] -> Acetyl 4-Aminobenzoylglycine Glucuronide [cytosol] + H+ [cytosol]

166. beta-glucuronidase reaction product export Acetyl 4-Aminobenzoylglycine, periplasmatic (AC_AMN_B_GLYtepp)
   Acetyl 4-Aminobenzoylglycine [cytosol] -> Acetyl 4-Aminobenzoylglycine [periplasm]

167. Acetyl 4-Aminobenzoylglycine diffusion extracellular to periplasm (AC_AMN_B_GLYtex)
   Acetyl 4-Aminobenzoylglycine [extracellular space] <-> Acetyl 4-Aminobenzoylglycine [periplasm]

168. acetate diffusion extracellular to periplasm (ACtex)
   Acetate [extracellular space] <-> Acetate [periplasm]

169. acetate transporter, periplasmatic (ACtrpp)
   Acetate [periplasm] <-> Acetate [cytosol]

170. Adenosine diffusion extracellular to periplasm (ADNtex)
   Adenosine [extracellular space] <-> Adenosine [periplasm]

171. Adenosine Transport Cnt3, periplasmatic (ADNCNT3tcpp)
   Adenosine [periplasm] + H+ [periplasm] <-> Adenosine [cytosol] + H+ [cytosol]

172. Adenosylcobalamin diffusion extracellular to periplasm (ADOCBLtex)
   Adenosylcobalamin [extracellular space] <-> Adenosylcobalamin [periplasm]

173. Adenosylcobalamin transport via ABC system, periplasmatic (ADOCBLabcpp)
   Adenosylcobalamin [periplasm] + ATP [cytosol] + H2O [cytosol] -> Adenosylcobalamin [cytosol] + ADP [cytosol] + H+ [cytosol] + phosphate [cytosol]

174. Release of B12 by SIMPle Diffusion, periplasmatic (CBLTDepp)
   Adenosylcobalamin [cytosol] -> Adenosylcobalamin [periplasm]

175. 2-Oxoglutarate diffusion extracellular to periplasm (AKGtex)
   2-Oxoglutarate [extracellular space] <-> 2-Oxoglutarate [periplasm]

176. 2-oxoglutarate reversible transport via symport, periplasmatic (AKGt2rpp)
   2-Oxoglutarate [periplasm] + H+ [periplasm] <-> 2-Oxoglutarate [cytosol] + H+ [cytosol]

177. L-alanyl-L-aspartate diffusion extracellular to periplasm (ALAASPtex)
   L-alanyl-L-aspartate [extracellular space] <-> L-alanyl-L-aspartate [periplasm]